Pathway: Metabolic pathways - Shewanella japonica (part 2 of 8)
KEGG pathway sja01100
Organism: Shewanella japonica (Prokaryotes > Bacteria > other Gammaproteobacteria > Shewanella)
Projected from a reference pathway through KEGG orthologs, so not all of it need apply to this organism.

Pentose phosphate pathway (Pentose phosphate cycle) (module M00004, complete in this genome)
Step 5: From the product of step 3: D-Ribulose 5-phosphate <=> D-Ribose 5-phosphate. D-Ribose 5-phosphate <=> D-Ribulose 5-phosphate (R01056, EC 5.3.1.6). Catalysed by ribose 5-phosphate isomerase A: SJ2017_3279.
Step 6: D-Ribose 5-phosphate + D-Xylulose 5-phosphate <=> Sedoheptulose 7-phosphate + D-Glyceraldehyde 3-phosphate. Sedoheptulose 7-phosphate + D-Glyceraldehyde 3-phosphate <=> D-Ribose 5-phosphate + D-Xylulose 5-phosphate (R01641, EC 2.2.1.1). Catalysed by transketolase: SJ2017_3378.
Step 7: Sedoheptulose 7-phosphate + D-Glyceraldehyde 3-phosphate <=> D-Erythrose 4-phosphate + D-Fructose 6-phosphate (R08575, EC 2.2.1.2). Catalysed by transaldolase: SJ2017_1264.
Step 8: D-Erythrose 4-phosphate + D-Xylulose 5-phosphate <=> D-Fructose 6-phosphate + D-Glyceraldehyde 3-phosphate. D-Fructose 6-phosphate + D-Glyceraldehyde 3-phosphate <=> D-Erythrose 4-phosphate + D-Xylulose 5-phosphate (R01067, EC 2.2.1.1). Catalysed by transketolase: SJ2017_3378.
Step 9: D-Fructose 6-phosphate <=> alpha-D-Glucose 6-phosphate. alpha-D-Glucose 6-phosphate <=> D-Fructose 6-phosphate (R13199, EC 5.3.1.9). Catalysed by glucose-6-phosphate isomerase: SJ2017_1263.
Step 10: alpha-D-Glucose 6-phosphate <=> beta-D-Glucose 6-phosphate (R02739, EC 5.1.3.15, 5.3.1.9). Catalysed by glucose-6-phosphate 1-epimerase: SJ2017_2329; glucose-6-phosphate isomerase: SJ2017_1263.

Valine/isoleucine biosynthesis, pyruvate => valine / 2-oxobutanoate => isoleucine (module M00019, complete in this genome)
Step 1: Pyruvate <=> (S)-2-Acetolactate. (S)-2-Acetolactate + CO2 <=> 2 Pyruvate (R00226, EC 2.2.1.6). Catalysed by acetolactate synthase I/II/III large subunit: SJ2017_2341, SJ2017_3814; acetolactate synthase I/III small subunit: SJ2017_2342; acetolactate synthase II small subunit: SJ2017_3813.
Step 2: (S)-2-Acetolactate <=> 3-Hydroxy-3-methyl-2-oxobutanoic acid (R05071, EC 1.1.1.86). Catalysed by ketol-acid reductoisomerase: SJ2017_3815.
Step 3: 3-Hydroxy-3-methyl-2-oxobutanoic acid => (R)-2,3-Dihydroxy-3-methylbutanoate. (R)-2,3-Dihydroxy-3-methylbutanoate + NADP+ <=> 3-Hydroxy-3-methyl-2-oxobutanoic acid + NADPH + H+ (R04440, EC 1.1.1.86). Catalysed by ketol-acid reductoisomerase: SJ2017_3815.
- Alternative to steps 2-3: (S)-2-Acetolactate => (R)-2,3-Dihydroxy-3-methylbutanoate. (R)-2,3-Dihydroxy-3-methylbutanoate + NADP+ <=> (S)-2-Acetolactate + NADPH + H+ (R04439, EC 1.1.1.86). Catalysed by ketol-acid reductoisomerase: SJ2017_3815.
Step 4: (R)-2,3-Dihydroxy-3-methylbutanoate <=> 3-Methyl-2-oxobutanoic acid. (R)-2,3-Dihydroxy-3-methylbutanoate <=> 3-Methyl-2-oxobutanoic acid + H2O (R04441, EC 4.2.1.9). Catalysed by dihydroxy-acid dehydratase: SJ2017_3811.
Step 5: 3-Methyl-2-oxobutanoic acid <=> L-Valine. L-Valine + 2-Oxoglutarate <=> 3-Methyl-2-oxobutanoic acid + L-Glutamate (R01214, EC 2.6.1.42). Catalysed by branched-chain amino acid aminotransferase: SJ2017_3812, SJ2017_3825.
Step 6: New starting compound: 2-Oxobutanoate <=> (S)-2-Aceto-2-hydroxybutanoate. Pyruvate + 2-Oxobutanoate <=> (S)-2-Aceto-2-hydroxybutanoate + CO2 (R08648, EC 2.2.1.6). Catalysed by acetolactate synthase I/II/III large subunit: SJ2017_2341, SJ2017_3814; acetolactate synthase I/III small subunit: SJ2017_2342; acetolactate synthase II small subunit: SJ2017_3813.
Step 7: (S)-2-Aceto-2-hydroxybutanoate <=> (R)-3-Hydroxy-3-methyl-2-oxopentanoate (R05069, EC 1.1.1.86). Catalysed by ketol-acid reductoisomerase: SJ2017_3815.
Step 8: (R)-3-Hydroxy-3-methyl-2-oxopentanoate => (R)-2,3-Dihydroxy-3-methylpentanoate. (R)-2,3-Dihydroxy-3-methylpentanoate + NADP+ <=> (R)-3-Hydroxy-3-methyl-2-oxopentanoate + NADPH + H+ (R05068, EC 1.1.1.86). Catalysed by ketol-acid reductoisomerase: SJ2017_3815.
Step 9: (R)-2,3-Dihydroxy-3-methylpentanoate <=> (S)-3-Methyl-2-oxopentanoic acid. (R)-2,3-Dihydroxy-3-methylpentanoate <=> (S)-3-Methyl-2-oxopentanoic acid + H2O (R05070, EC 4.2.1.9). Catalysed by dihydroxy-acid dehydratase: SJ2017_3811.
Step 10: (S)-3-Methyl-2-oxopentanoic acid <=> L-Isoleucine. L-Isoleucine + 2-Oxoglutarate <=> (S)-3-Methyl-2-oxopentanoic acid + L-Glutamate (R02199, EC 2.6.1.42). Catalysed by branched-chain amino acid aminotransferase: SJ2017_3812, SJ2017_3825.

Heme biosynthesis, plants and bacteria, glutamate => heme (module M00121, complete in this genome)
Step 1: L-Glutamate <=> L-Glutamyl-tRNA(Glu). tRNA(Glu) + L-Glutamate + ATP <=> L-Glutamyl-tRNA(Glu) + Diphosphate + AMP (R05578, EC 6.1.1.17). Catalysed by glutamyl-tRNA synthetase: SJ2017_2813.
Step 2: L-Glutamyl-tRNA(Glu) <=> (S)-4-Amino-5-oxopentanoate. L-Glutamyl-tRNA(Glu) + NADPH + H+ <=> (S)-4-Amino-5-oxopentanoate + tRNA(Glu) + NADP+ (R04109, EC 1.2.1.70). Catalysed by glutamyl-tRNA reductase: SJ2017_1046.
Step 3: (S)-4-Amino-5-oxopentanoate <=> 5-Aminolevulinate. 5-Aminolevulinate <=> (S)-4-Amino-5-oxopentanoate (R02272, EC 5.4.3.8). Catalysed by glutamate-1-semialdehyde 2,1-aminomutase: SJ2017_1195.
Step 4: 5-Aminolevulinate <=> Porphobilinogen. 2 5-Aminolevulinate <=> Porphobilinogen + 2 H2O (R00036, EC 4.2.1.24). Catalysed by porphobilinogen synthase: SJ2017_3745.
Step 5: Porphobilinogen <=> Hydroxymethylbilane. 4 Porphobilinogen + H2O <=> Hydroxymethylbilane + 4 Ammonia (R00084, EC 2.5.1.61). Catalysed by hydroxymethylbilane synthase: SJ2017_3791.
Step 6: Hydroxymethylbilane <=> Uroporphyrinogen III. Hydroxymethylbilane <=> Uroporphyrinogen III + H2O (R03165, EC 4.2.1.75). Catalysed by uroporphyrinogen-III synthase: SJ2017_3792.
Step 7: Uroporphyrinogen III <=> Coproporphyrinogen III. Uroporphyrinogen III <=> Coproporphyrinogen III + 4 CO2 (R03197, EC 4.1.1.37). Catalysed by uroporphyrinogen decarboxylase: SJ2017_3729.
Step 8: Coproporphyrinogen III <=> Protoporphyrinogen IX. Coproporphyrinogen III + Oxygen <=> Protoporphyrinogen IX + 2 CO2 + 2 H2O (R03220, EC 1.3.3.3). Catalysed by coproporphyrinogen III oxidase: SJ2017_0032. Alternatively: Coproporphyrinogen III + 2 S-Adenosyl-L-methionine <=> Protoporphyrinogen IX + 2 CO2 + 2 L-Methionine + 2 5'-Deoxyadenosine (R06895, EC 1.3.98.3). Catalysed by oxygen-independent coproporphyrinogen III oxidase: SJ2017_0043.
Step 9: Protoporphyrinogen IX <=> Protoporphyrin. Protoporphyrinogen IX + 3 Quinone <=> Protoporphyrin + 3 Hydroquinone (R09489, EC 1.3.5.3). Catalysed by menaquinone-dependent protoporphyrinogen oxidase: SJ2017_0018, SJ2017_0020, SJ2017_3313.
Step 10: Protoporphyrin <=> Heme. Protoporphyrin + Fe2+ <=> Heme + 2 H+ (R00310, EC 4.98.1.1). Catalysed by protoporphyrin/coproporphyrin ferrochelatase: SJ2017_1323.

Histidine biosynthesis, PRPP => histidine (module M00026, complete in this genome)
Step 1: 5-Phospho-alpha-D-ribose 1-diphosphate <=> 1-(5-Phospho-D-ribosyl)-ATP. 1-(5-Phospho-D-ribosyl)-ATP + Diphosphate <=> ATP + 5-Phospho-alpha-D-ribose 1-diphosphate (R01071, EC 2.4.2.17). Catalysed by ATP phosphoribosyltransferase: SJ2017_2278.
Step 2: 1-(5-Phospho-D-ribosyl)-ATP <=> Phosphoribosyl-AMP. 1-(5-Phospho-D-ribosyl)-ATP + H2O <=> Phosphoribosyl-AMP + Diphosphate (R04035, EC 3.6.1.31). Catalysed by phosphoribosyl-AMP cyclohydrolase / phosphoribosyl-ATP pyrophosphohydrolase: SJ2017_2285.
Step 3: Phosphoribosyl-AMP <=> 5-(5-Phospho-D-ribosylaminoformimino)-1-(5-phosphoribosyl)-imidazole-4-carboxamide. Phosphoribosyl-AMP + H2O <=> 5-(5-Phospho-D-ribosylaminoformimino)-1-(5-phosphoribosyl)-imidazole-4-carboxamide (R04037, EC 3.5.4.19). Catalysed by phosphoribosyl-AMP cyclohydrolase / phosphoribosyl-ATP pyrophosphohydrolase: SJ2017_2285.
Step 4: 5-(5-Phospho-D-ribosylaminoformimino)-1-(5-phosphoribosyl)-imidazole-4-carboxamide <=> N-(5'-Phospho-D-1'-ribulosylformimino)-5-amino-1-(5''-phospho-D-ribosyl)-4-imidazolecarboxamide (R04640, EC 5.3.1.16). Catalysed by phosphoribosylformimino-5-aminoimidazole carboxamide ribotide isomerase: SJ2017_2283.
Step 5: N-(5'-Phospho-D-1'-ribulosylformimino)-5-amino-1-(5''-phospho-D-ribosyl)-4-imidazolecarboxamide <=> D-erythro-1-(Imidazol-4-yl)glycerol 3-phosphate. N-(5'-Phospho-D-1'-ribulosylformimino)-5-amino-1-(5''-phospho-D-ribosyl)-4-imidazolecarboxamide + L-Glutamine <=> D-erythro-1-(Imidazol-4-yl)glycerol 3-phosphate + 1-(5'-Phosphoribosyl)-5-amino-4-imidazolecarboxamide + L-Glutamate (R04558, EC 4.3.2.10). Catalysed by imidazole glycerol-phosphate synthase subunit HisF: SJ2017_2284; imidazole glycerol-phosphate synthase subunit HisH: SJ2017_2282.
Step 6: D-erythro-1-(Imidazol-4-yl)glycerol 3-phosphate <=> 3-(Imidazol-4-yl)-2-oxopropyl phosphate. D-erythro-1-(Imidazol-4-yl)glycerol 3-phosphate <=> 3-(Imidazol-4-yl)-2-oxopropyl phosphate + H2O (R03457, EC 4.2.1.19). Catalysed by imidazoleglycerol-phosphate dehydratase / histidinol-phosphatase: SJ2017_2281.
Step 7: 3-(Imidazol-4-yl)-2-oxopropyl phosphate <=> L-Histidinol phosphate. L-Histidinol phosphate + 2-Oxoglutarate <=> 3-(Imidazol-4-yl)-2-oxopropyl phosphate + L-Glutamate (R03243, EC 2.6.1.9). Catalysed by histidinol-phosphate aminotransferase: SJ2017_2280.
Step 8: L-Histidinol phosphate <=> L-Histidinol. L-Histidinol phosphate + H2O <=> L-Histidinol + Orthophosphate (R03013, EC 3.1.3.15). Catalysed by imidazoleglycerol-phosphate dehydratase / histidinol-phosphatase: SJ2017_2281.
Step 9: L-Histidinol <=> L-Histidinal. L-Histidinol + NAD+ <=> L-Histidinal + NADH + H+ (R03012, EC 1.1.1.23). Catalysed by histidinol dehydrogenase: SJ2017_2279.
Step 10: L-Histidinal <=> L-Histidine. L-Histidinal + H2O + NAD+ <=> L-Histidine + NADH + H+ (R01163, EC 1.1.1.23). Catalysed by histidinol dehydrogenase: SJ2017_2279.

KDO2-lipid A biosynthesis, Raetz pathway, LpxL-LpxM type (module M00060, complete in this genome)
Step 1: UDP-N-acetyl-alpha-D-glucosamine <=> UDP-3-O-(3-hydroxytetradecanoyl)-N-acetylglucosamine. (3R)-3-Hydroxytetradecanoyl-[acyl-carrier protein] + UDP-N-acetyl-alpha-D-glucosamine <=> Acyl-carrier protein + UDP-3-O-(3-hydroxytetradecanoyl)-N-acetylglucosamine (R04567, EC 2.3.1.129). Catalysed by UDP-N-acetylglucosamine acyltransferase: SJ2017_1413.
Step 2: UDP-3-O-(3-hydroxytetradecanoyl)-N-acetylglucosamine <=> UDP-3-O-(3-hydroxytetradecanoyl)-D-glucosamine. UDP-3-O-(3-hydroxytetradecanoyl)-N-acetylglucosamine + H2O <=> UDP-3-O-(3-hydroxytetradecanoyl)-D-glucosamine + Acetate (R04587, EC 3.5.1.108). Catalysed by UDP-3-O-[3-hydroxymyristoyl] N-acetylglucosamine deacetylase: SJ2017_0394.
Step 3: UDP-3-O-(3-hydroxytetradecanoyl)-D-glucosamine <=> UDP-2,3-bis(3-hydroxytetradecanoyl)glucosamine. UDP-3-O-(3-hydroxytetradecanoyl)-D-glucosamine + (3R)-3-Hydroxytetradecanoyl-[acyl-carrier protein] <=> UDP-2,3-bis(3-hydroxytetradecanoyl)glucosamine + Acyl-carrier protein (R04550, EC 2.3.1.191). Catalysed by UDP-3-O-[3-hydroxymyristoyl] glucosamine N-acyltransferase: SJ2017_1411.
Step 4: UDP-2,3-bis(3-hydroxytetradecanoyl)glucosamine <=> Lipid X. UDP-2,3-bis(3-hydroxytetradecanoyl)glucosamine + H2O <=> UMP + Lipid X (R04549, EC 3.6.1.54). Catalysed by UDP-2,3-diacylglucosamine hydrolase: SJ2017_1568.
Step 5: UDP-2,3-bis(3-hydroxytetradecanoyl)glucosamine + Lipid X <=> Lipid A disaccharide. UDP-2,3-bis(3-hydroxytetradecanoyl)glucosamine + Lipid X <=> UDP + Lipid A disaccharide (R04606, EC 2.4.1.182). Catalysed by lipid-A-disaccharide synthase: SJ2017_1414.
Step 6: Lipid A disaccharide <=> 2,3,2'3'-Tetrakis(3-hydroxytetradecanoyl)-D-glucosaminyl-1,6-beta-D-glucosamine 1,4'-bisphosphate. ATP + Lipid A disaccharide <=> ADP + 2,3,2'3'-Tetrakis(3-hydroxytetradecanoyl)-D-glucosaminyl-1,6-beta-D-glucosamine 1,4'-bisphosphate (R04657, EC 2.7.1.130). Catalysed by tetraacyldisaccharide 4'-kinase: SJ2017_2475.
Step 7: 2,3,2'3'-Tetrakis(3-hydroxytetradecanoyl)-D-glucosaminyl-1,6-beta-D-glucosamine 1,4'-bisphosphate <=> 3-Deoxy-D-manno-octulosonyl-lipid IV(A). 2,3,2'3'-Tetrakis(3-hydroxytetradecanoyl)-D-glucosaminyl-1,6-beta-D-glucosamine 1,4'-bisphosphate + CMP-3-deoxy-D-manno-octulosonate <=> 3-Deoxy-D-manno-octulosonyl-lipid IV(A) + CMP (R04658, EC 2.4.99.12). Catalysed by 3-deoxy-D-manno-octulosonic-acid transferase: SJ2017_0056.
Step 8: 3-Deoxy-D-manno-octulosonyl-lipid IV(A) <=> KDO2-lipid IVA. 3-Deoxy-D-manno-octulosonyl-lipid IV(A) + CMP-3-deoxy-D-manno-octulosonate <=> KDO2-lipid IVA + CMP (R05074, EC 2.4.99.13). Catalysed by 3-deoxy-D-manno-octulosonic-acid transferase: SJ2017_0056.
Step 9: KDO2-lipid IVA <=> Lauroyl-KDO2-lipid IV(A). Dodecanoyl-[acyl-carrier protein] + KDO2-lipid IVA <=> Lauroyl-KDO2-lipid IV(A) + Acyl-carrier protein (R05146, EC 2.3.1.241). Catalysed by Kdo2-lipid IVA lauroyltransferase/acyltransferase: SJ2017_3424.
Step 10: Lauroyl-KDO2-lipid IV(A) <=> KDO2-lipid A. Tetradecanoyl-[acp] + Lauroyl-KDO2-lipid IV(A) <=> KDO2-lipid A + Acyl-carrier protein (R05075, EC 2.3.1.243). Catalysed by lauroyl-Kdo2-lipid IVA myristoyltransferase: SJ2017_1761.

Lysine biosynthesis, succinyl-DAP pathway, aspartate => lysine (module M00016, complete in this genome)
Step 1: L-Aspartate <=> 4-Phospho-L-aspartate. ATP + L-Aspartate <=> ADP + 4-Phospho-L-aspartate (R00480, EC 2.7.2.4). Catalysed by aspartate kinase: SJ2017_0706; bifunctional aspartokinase / homoserine dehydrogenase 1: SJ2017_1258; bifunctional aspartokinase / homoserine dehydrogenase 2: SJ2017_0635.
Step 2: 4-Phospho-L-aspartate <=> L-Aspartate 4-semialdehyde. L-Aspartate 4-semialdehyde + Orthophosphate + NADP+ <=> 4-Phospho-L-aspartate + NADPH + H+ (R02291, EC 1.2.1.11). Catalysed by aspartate-semialdehyde dehydrogenase: SJ2017_2757.
Step 3: L-Aspartate 4-semialdehyde <=> (2S,4S)-4-Hydroxy-2,3,4,5-tetrahydrodipicolinate. L-Aspartate 4-semialdehyde + Pyruvate <=> (2S,4S)-4-Hydroxy-2,3,4,5-tetrahydrodipicolinate + H2O (R10147, EC 4.3.3.7). Catalysed by 4-hydroxy-tetrahydrodipicolinate synthase: SJ2017_1830.
Step 4: (2S,4S)-4-Hydroxy-2,3,4,5-tetrahydrodipicolinate <=> 2,3,4,5-Tetrahydrodipicolinate. 2,3,4,5-Tetrahydrodipicolinate + NAD+ + H2O <=> (2S,4S)-4-Hydroxy-2,3,4,5-tetrahydrodipicolinate + NADH + H+ (R04198, EC 1.17.1.8). Catalysed by 4-hydroxy-tetrahydrodipicolinate reductase: SJ2017_3175. Alternatively: 2,3,4,5-Tetrahydrodipicolinate + NADP+ + H2O <=> (2S,4S)-4-Hydroxy-2,3,4,5-tetrahydrodipicolinate + NADPH + H+ (R04199, EC 1.17.1.8). Catalysed by 4-hydroxy-tetrahydrodipicolinate reductase: SJ2017_3175.
Step 5: 2,3,4,5-Tetrahydrodipicolinate <=> N-Succinyl-2-L-amino-6-oxoheptanedioate. Succinyl-CoA + 2,3,4,5-Tetrahydrodipicolinate + H2O <=> CoA + N-Succinyl-2-L-amino-6-oxoheptanedioate (R04365, EC 2.3.1.117). Catalysed by 2,3,4,5-tetrahydropyridine-2,6-dicarboxylate N-succinyltransferase: SJ2017_1398.
Step 6: N-Succinyl-2-L-amino-6-oxoheptanedioate <=> N-Succinyl-LL-2,6-diaminoheptanedioate. N-Succinyl-LL-2,6-diaminoheptanedioate + 2-Oxoglutarate <=> N-Succinyl-2-L-amino-6-oxoheptanedioate + L-Glutamate (R04475, EC 2.6.1.17). Catalysed by acetylornithine/N-succinyldiaminopimelate aminotransferase: SJ2017_3555.
Step 7: N-Succinyl-LL-2,6-diaminoheptanedioate <=> LL-2,6-Diaminoheptanedioate. N-Succinyl-LL-2,6-diaminoheptanedioate + H2O <=> Succinate + LL-2,6-Diaminoheptanedioate (R02734, EC 3.5.1.18). Catalysed by succinyl-diaminopimelate desuccinylase: SJ2017_2237.
Step 8: LL-2,6-Diaminoheptanedioate <=> meso-2,6-Diaminoheptanedioate (R02735, EC 5.1.1.7). Catalysed by diaminopimelate epimerase: SJ2017_3786.
Step 9: meso-2,6-Diaminoheptanedioate <=> L-Lysine. meso-2,6-Diaminoheptanedioate <=> L-Lysine + CO2 (R00451, EC 4.1.1.20). Catalysed by diaminopimelate decarboxylase: SJ2017_3787.

Methionine biosynthesis, aspartate => homoserine => methionine (module M00017, complete in this genome)
Step 1: L-Aspartate <=> 4-Phospho-L-aspartate. Reaction R00480 (SJ2017_0706, SJ2017_1258, SJ2017_0635), as in step 1 of module M00016.
Step 2: 4-Phospho-L-aspartate <=> L-Aspartate 4-semialdehyde. Reaction R02291 (SJ2017_2757), as in step 2 of module M00016.
Step 3: L-Aspartate 4-semialdehyde <=> L-Homoserine. L-Homoserine + NAD+ <=> L-Aspartate 4-semialdehyde + NADH + H+ (R01773, EC 1.1.1.3). Catalysed by bifunctional aspartokinase / homoserine dehydrogenase 1: SJ2017_1258; bifunctional aspartokinase / homoserine dehydrogenase 2: SJ2017_0635. Alternatively: L-Homoserine + NADP+ <=> L-Aspartate 4-semialdehyde + NADPH + H+ (R01775, EC 1.1.1.3). Catalysed by bifunctional aspartokinase / homoserine dehydrogenase 1: SJ2017_1258; bifunctional aspartokinase / homoserine dehydrogenase 2: SJ2017_0635.
Step 4: L-Homoserine <=> O-Succinyl-L-homoserine. Succinyl-CoA + L-Homoserine <=> CoA + O-Succinyl-L-homoserine (R01777, EC 2.3.1.46). Catalysed by homoserine O-succinyltransferase/O-acetyltransferase: SJ2017_1478.
Step 5: O-Succinyl-L-homoserine <=> L-Cystathionine. O-Succinyl-L-homoserine + L-Cysteine <=> L-Cystathionine + Succinate (R03260, EC 2.5.1.48). Catalysed by cystathionine gamma-synthase: SJ2017_0634.
Step 6: From the product of step 3: L-Homoserine <=> O-Phospho-L-homoserine. ATP + L-Homoserine <=> ADP + O-Phospho-L-homoserine (R01771, EC 2.7.1.39). Catalysed by homoserine kinase: SJ2017_1259.
Step 7: O-Phospho-L-homoserine <=> L-Cystathionine. Reaction R13363. No gene is listed for this step.
Step 8: L-Cystathionine <=> L-Homocysteine. L-Cystathionine + H2O <=> L-Homocysteine + Ammonia + Pyruvate (R01286, EC 4.4.1.13). Catalysed by cysteine-S-conjugate beta-lyase: SJ2017_1727; cysteine-S-conjugate beta-lyase: SJ2017_2638.
Step 9: L-Homocysteine <=> L-Methionine. 5-Methyltetrahydrofolate + L-Homocysteine <=> Tetrahydrofolate + L-Methionine (R00946, EC 2.1.1.13). Catalysed by 5-methyltetrahydrofolate--homocysteine methyltransferase: SJ2017_3259. Alternatively: 5-Methyltetrahydropteroyltri-L-glutamate + L-Homocysteine <=> Tetrahydropteroyltri-L-glutamate + L-Methionine (R04405, EC 2.1.1.14). Catalysed by 5-methyltetrahydropteroyltriglutamate--homocysteine methyltransferase: SJ2017_0523.

Cobalamin biosynthesis, cobyrinate a,c-diamide => cobalamin (module M00122, complete in this genome)
Step 1: Cob(II)yrinate a,c diamide <=> Adenosyl cobyrinate a,c diamide. 2 ATP + 2 Cob(II)yrinate a,c diamide + [Reduced NADPH---hemoprotein reductase] <=> 2 Triphosphate + 2 Adenosyl cobyrinate a,c diamide + [Oxidized NADPH---hemoprotein reductase] (R12184, EC 2.5.1.17). Catalysed by cob(I)alamin adenosyltransferase: SJ2017_3250.
Step 2: Adenosyl cobyrinate a,c diamide <=> Adenosyl cobyrinate hexaamide. Adenosyl cobyrinate a,c diamide + 4 L-Glutamine + 4 ATP + 4 H2O <=> Adenosyl cobyrinate hexaamide + 4 L-Glutamate + 4 Orthophosphate + 4 ADP (R05225, EC 6.3.5.10). Catalysed by adenosylcobyric acid synthase: SJ2017_3251.
Step 3: Adenosyl cobyrinate hexaamide <=> Adenosyl cobinamide. ATP + Adenosyl cobyrinate hexaamide + (R)-1-Aminopropan-2-ol <=> ADP + Orthophosphate + Adenosyl cobinamide (R07302, EC 6.3.1.10). Catalysed by adenosylcobinamide-phosphate synthase: SJ2017_1209.
Step 4: Adenosyl cobinamide <=> Adenosyl cobinamide phosphate. Adenosyl cobinamide + ATP <=> Adenosyl cobinamide phosphate + ADP (R05221, EC 2.7.1.156). Catalysed by adenosylcobinamide kinase / adenosylcobinamide-phosphate guanylyltransferase: SJ2017_3252. Alternatively: Adenosyl cobinamide + GTP <=> Adenosyl cobinamide phosphate + GDP (R06558, EC 2.7.1.156). Catalysed by adenosylcobinamide kinase / adenosylcobinamide-phosphate guanylyltransferase: SJ2017_3252.
- Alternative to steps 3-4: Adenosyl cobyrinate hexaamide <=> Adenosyl cobinamide phosphate. Adenosyl cobyrinate hexaamide + D-1-Aminopropan-2-ol O-phosphate + ATP <=> Adenosyl cobinamide phosphate + ADP + Orthophosphate (R06529, EC 6.3.1.10). Catalysed by adenosylcobinamide-phosphate synthase: SJ2017_1209.
Step 5: Adenosyl cobinamide phosphate <=> Adenosine-GDP-cobinamide. Adenosyl cobinamide phosphate + GTP <=> Adenosine-GDP-cobinamide + Diphosphate (R05222, EC 2.7.7.62). Catalysed by adenosylcobinamide kinase / adenosylcobinamide-phosphate guanylyltransferase: SJ2017_3252.
Step 6: New starting compound: Dimethylbenzimidazole <=> N1-(5-Phospho-alpha-D-ribosyl)-5,6-dimethylbenzimidazole. Nicotinate D-ribonucleotide + Dimethylbenzimidazole <=> Nicotinate + N1-(5-Phospho-alpha-D-ribosyl)-5,6-dimethylbenzimidazole + H+ (R04148, EC 2.4.2.21). Catalysed by nicotinate-nucleotide--dimethylbenzimidazole phosphoribosyltransferase: SJ2017_3254.
Step 7: N1-(5-Phospho-alpha-D-ribosyl)-5,6-dimethylbenzimidazole <=> alpha-Ribazole. N1-(5-Phospho-alpha-D-ribosyl)-5,6-dimethylbenzimidazole + H2O <=> alpha-Ribazole + Orthophosphate (R04594, EC 3.1.3.73). Catalysed by alpha-ribazole phosphatase: SJ2017_3258.
Step 8: Adenosine-GDP-cobinamide + alpha-Ribazole <=> Cobamide coenzyme. Cobamide coenzyme + GMP <=> Adenosine-GDP-cobinamide + alpha-Ribazole (R05223, EC 2.7.8.26). Catalysed by adenosylcobinamide-GDP ribazoletransferase: SJ2017_3253.

Riboflavin biosynthesis, plants and bacteria, GTP => riboflavin/FMN/FAD (module M00125, complete in this genome)
Step 1: GTP <=> 2,5-Diamino-6-(5-phospho-D-ribosylamino)pyrimidin-4(3H)-one. GTP + 4 H2O <=> Formate + 2,5-Diamino-6-(5-phospho-D-ribosylamino)pyrimidin-4(3H)-one + 2 Orthophosphate (R00425, EC 3.5.4.25). Catalysed by GTP cyclohydrolase II: SJ2017_2594; 3,4-dihydroxy 2-butanone 4-phosphate synthase / GTP cyclohydrolase II: SJ2017_3120.
Step 2: 2,5-Diamino-6-(5-phospho-D-ribosylamino)pyrimidin-4(3H)-one <=> 5-Amino-6-(5'-phosphoribosylamino)uracil. 2,5-Diamino-6-(5-phospho-D-ribosylamino)pyrimidin-4(3H)-one + H2O <=> 5-Amino-6-(5'-phosphoribosylamino)uracil + Ammonia (R03459, EC 3.5.4.26). Catalysed by diaminohydroxyphosphoribosylaminopyrimidine deaminase / 5-amino-6-(5-phosphoribosylamino)uracil reductase: SJ2017_3122.
Step 3: 5-Amino-6-(5'-phosphoribosylamino)uracil <=> 5-Amino-6-(5'-phospho-D-ribitylamino)uracil. 5-Amino-6-(5'-phospho-D-ribitylamino)uracil + NADP+ <=> 5-Amino-6-(5'-phosphoribosylamino)uracil + NADPH + H+ (R03458, EC 1.1.1.193). Catalysed by diaminohydroxyphosphoribosylaminopyrimidine deaminase / 5-amino-6-(5-phosphoribosylamino)uracil reductase: SJ2017_3122.
Step 4: 5-Amino-6-(5'-phospho-D-ribitylamino)uracil <=> 5-Amino-6-(1-D-ribitylamino)uracil. 5-Amino-6-(5'-phospho-D-ribitylamino)uracil + H2O <=> 5-Amino-6-(1-D-ribitylamino)uracil + Orthophosphate (R07280, EC 3.1.3.104). Catalysed by FMN hydrolase / 5-amino-6-(5-phospho-D-ribitylamino)uracil phosphatase: SJ2017_3783.
Step 5: New starting compound: D-Ribulose 5-phosphate <=> L-3,4-Dihydroxybutan-2-one 4-phosphate. D-Ribulose 5-phosphate <=> L-3,4-Dihydroxybutan-2-one 4-phosphate + Formate (R07281, EC 4.1.99.12). Catalysed by 3,4-dihydroxy 2-butanone 4-phosphate synthase: SJ2017_0104; 3,4-dihydroxy 2-butanone 4-phosphate synthase / GTP cyclohydrolase II: SJ2017_3120.
Step 6: 5-Amino-6-(1-D-ribitylamino)uracil + L-3,4-Dihydroxybutan-2-one 4-phosphate <=> 6,7-Dimethyl-8-(D-ribityl)lumazine. 5-Amino-6-(1-D-ribitylamino)uracil + L-3,4-Dihydroxybutan-2-one 4-phosphate <=> 6,7-Dimethyl-8-(D-ribityl)lumazine + 2 H2O + Orthophosphate (R04457, EC 2.5.1.78). Catalysed by 6,7-dimethyl-8-ribityllumazine synthase: SJ2017_3119.
Step 7: 6,7-Dimethyl-8-(D-ribityl)lumazine <=> Riboflavin. 2 6,7-Dimethyl-8-(D-ribityl)lumazine <=> Riboflavin + 5-Amino-6-(1-D-ribitylamino)uracil (R00066, EC 2.5.1.9). Catalysed by riboflavin synthase: SJ2017_2024, SJ2017_3121.
Step 8: Riboflavin <=> FMN. ATP + Riboflavin <=> ADP + FMN (R00549, EC 2.7.1.26). Catalysed by riboflavin kinase / FMN adenylyltransferase: SJ2017_1273.
Step 9: FMN <=> FAD. ATP + FMN <=> Diphosphate + FAD (R00161, EC 2.7.7.2). Catalysed by riboflavin kinase / FMN adenylyltransferase: SJ2017_1273.

Leucine degradation, leucine => acetoacetate + acetyl-CoA (module M00036, complete in this genome)
Step 1: L-Leucine <=> 4-Methyl-2-oxopentanoate. L-Leucine + 2-Oxoglutarate <=> 4-Methyl-2-oxopentanoate + L-Glutamate (R01090, EC 2.6.1.42). Catalysed by branched-chain amino acid aminotransferase: SJ2017_3812, SJ2017_3825.
Step 2: 4-Methyl-2-oxopentanoate + Enzyme N6-(lipoyl)lysine => [Dihydrolipoyllysine-residue (2-methylpropanoyl)transferase] S-(3-methylbutanoyl)dihydrolipoyllysine. 4-Methyl-2-oxopentanoate + Thiamin diphosphate <=> 3-Methyl-1-hydroxybutyl-ThPP + CO2 (R07601, EC 1.2.4.4). Catalysed by 2-oxoisovalerate dehydrogenase E1 component subunit alpha: SJ2017_2036; 2-oxoisovalerate dehydrogenase E1 component subunit beta: SJ2017_2037. Then: 3-Methyl-1-hydroxybutyl-ThPP + Enzyme N6-(lipoyl)lysine <=> [Dihydrolipoyllysine-residue (2-methylpropanoyl)transferase] S-(3-methylbutanoyl)dihydrolipoyllysine + Thiamin diphosphate (R07602, EC 1.2.4.4). Catalysed by 2-oxoisovalerate dehydrogenase E1 component subunit alpha: SJ2017_2036; 2-oxoisovalerate dehydrogenase E1 component subunit beta: SJ2017_2037.
Step 3: [Dihydrolipoyllysine-residue (2-methylpropanoyl)transferase] S-(3-methylbutanoyl)dihydrolipoyllysine <=> 3-Methylbutanoyl-CoA + Enzyme N6-(dihydrolipoyl)lysine. 3-Methylbutanoyl-CoA + Enzyme N6-(dihydrolipoyl)lysine <=> CoA + [Dihydrolipoyllysine-residue (2-methylpropanoyl)transferase] S-(3-methylbutanoyl)dihydrolipoyllysine (R04097, EC 2.3.1.168). Catalysed by 2-oxoisovalerate dehydrogenase E2 component (dihydrolipoyl transacylase): SJ2017_2038.
Step 4: Enzyme N6-(dihydrolipoyl)lysine <=> Enzyme N6-(lipoyl)lysine. Reaction R07618 (SJ2017_0416), as in step 6 of module M00009.
Step 5: From the product of step 3: 3-Methylbutanoyl-CoA <=> 3-Methylcrotonyl-CoA. 3-Methylbutanoyl-CoA + FAD <=> 3-Methylcrotonyl-CoA + FADH2 (R04095, EC 1.3.8.4). Catalysed by isovaleryl-CoA dehydrogenase: SJ2017_2831.
Step 6: 3-Methylcrotonyl-CoA <=> 3-Methylglutaconyl-CoA. ATP + 3-Methylcrotonyl-CoA + HCO3- <=> ADP + Orthophosphate + 3-Methylglutaconyl-CoA (R04138, EC 6.4.1.4). Catalysed by 3-methylcrotonyl-CoA carboxylase alpha subunit: SJ2017_2834; 3-methylcrotonyl-CoA carboxylase beta subunit: SJ2017_2832.
Step 7: 3-Methylglutaconyl-CoA <=> (S)-3-Hydroxy-3-methylglutaryl-CoA. (S)-3-Hydroxy-3-methylglutaryl-CoA <=> 3-Methylglutaconyl-CoA + H2O (R02085, EC 4.2.1.18). Catalysed by methylglutaconyl-CoA hydratase: SJ2017_2833.
Step 8: (S)-3-Hydroxy-3-methylglutaryl-CoA <=> Acetoacetate. (S)-3-Hydroxy-3-methylglutaryl-CoA <=> Acetyl-CoA + Acetoacetate (R01360, EC 4.1.3.4). Catalysed by hydroxymethylglutaryl-CoA lyase: SJ2017_2835.

Menaquinone biosynthesis, chorismate (+ polyprenyl-PP) => menaquinol (module M00116, complete in this genome)
Step 1: Chorismate <=> Isochorismate (R01717, EC 5.4.4.2). Catalysed by menaquinone-specific isochorismate synthase: SJ2017_0080.
Step 2: Isochorismate <=> 2-Succinyl-5-enolpyruvyl-6-hydroxy-3-cyclohexene-1-carboxylate. Isochorismate + 2-Oxoglutarate <=> 2-Succinyl-5-enolpyruvyl-6-hydroxy-3-cyclohexene-1-carboxylate + CO2 (R08165, EC 2.2.1.9). Catalysed by 2-succinyl-5-enolpyruvyl-6-hydroxy-3-cyclohexene-1-carboxylate synthase: SJ2017_0218.
Step 3: 2-Succinyl-5-enolpyruvyl-6-hydroxy-3-cyclohexene-1-carboxylate <=> (1R,6R)-6-Hydroxy-2-succinylcyclohexa-2,4-diene-1-carboxylate. 2-Succinyl-5-enolpyruvyl-6-hydroxy-3-cyclohexene-1-carboxylate <=> (1R,6R)-6-Hydroxy-2-succinylcyclohexa-2,4-diene-1-carboxylate + Pyruvate (R08166, EC 4.2.99.20). Catalysed by 2-succinyl-6-hydroxy-2,4-cyclohexadiene-1-carboxylate synthase: SJ2017_0217.
Step 4: (1R,6R)-6-Hydroxy-2-succinylcyclohexa-2,4-diene-1-carboxylate <=> 2-Succinylbenzoate. 2-Succinylbenzoate + H2O <=> (1R,6R)-6-Hydroxy-2-succinylcyclohexa-2,4-diene-1-carboxylate (R04031, EC 4.2.1.113). Catalysed by o-succinylbenzoate synthase: SJ2017_0216.
Step 5: 2-Succinylbenzoate <=> 2-Succinylbenzoyl-CoA. ATP + 2-Succinylbenzoate + CoA <=> AMP + Diphosphate + 2-Succinylbenzoyl-CoA (R04030, EC 6.2.1.26). Catalysed by o-succinylbenzoate---CoA ligase: SJ2017_0215.
Step 6: 2-Succinylbenzoyl-CoA <=> 1,4-Dihydroxy-2-naphthoyl-CoA. 2-Succinylbenzoyl-CoA <=> 1,4-Dihydroxy-2-naphthoyl-CoA + H2O (R07263, EC 4.1.3.36). Catalysed by naphthoate synthase: SJ2017_4157.
Step 7: 1,4-Dihydroxy-2-naphthoyl-CoA <=> 1,4-Dihydroxy-2-naphthoate. 1,4-Dihydroxy-2-naphthoyl-CoA + H2O <=> 1,4-Dihydroxy-2-naphthoate + CoA (R07262, EC 3.1.2.28). Catalysed by 1,4-dihydroxy-2-naphthoyl-CoA hydrolase: SJ2017_0734.
Step 8: 1,4-Dihydroxy-2-naphthoate + all-trans-Polyprenyl diphosphate <=> Demethylmenaquinol. all-trans-Polyprenyl diphosphate + 1,4-Dihydroxy-2-naphthoate <=> Demethylmenaquinol + Diphosphate + CO2 (R10757, EC 2.5.1.74). Catalysed by 1,4-dihydroxy-2-naphthoate polyprenyltransferase: SJ2017_2817.
Step 9: Demethylmenaquinol <=> Menaquinol. Demethylmenaquinol + S-Adenosyl-L-methionine <=> Menaquinol + S-Adenosyl-L-homocysteine (R09736, EC 2.1.1.163). Catalysed by demethylmenaquinone methyltransferase / 2-methoxy-6-polyprenyl-1,4-benzoquinol methylase: SJ2017_3736.

Ubiquinone biosynthesis, prokaryotes, chorismate (+ polyprenyl-PP) => ubiquinol (module M00117, complete in this genome)
Step 1: Chorismate <=> 4-Hydroxybenzoate. 4-Hydroxybenzoate + Pyruvate <=> Chorismate (R01302, EC 4.1.3.40). Catalysed by chorismate lyase: SJ2017_4081.
Step 2: 4-Hydroxybenzoate + all-trans-Polyprenyl diphosphate <=> 4-Hydroxy-3-polyprenylbenzoate. all-trans-Polyprenyl diphosphate + 4-Hydroxybenzoate <=> 4-Hydroxy-3-polyprenylbenzoate + Diphosphate (R05000, EC 2.5.1.39). Catalysed by 4-hydroxybenzoate polyprenyltransferase: SJ2017_3666.
Step 3: 4-Hydroxy-3-polyprenylbenzoate <=> 2-Polyprenylphenol. 2-Polyprenylphenol + CO2 <=> 4-Hydroxy-3-polyprenylbenzoate (R04985, EC 4.1.1.98). Catalysed by 4-hydroxy-3-polyprenylbenzoate decarboxylase: SJ2017_3647; flavin prenyltransferase: SJ2017_3470.
Step 4: 2-Polyprenylphenol <=> 2-Polyprenyl-6-hydroxyphenol. 2-Polyprenylphenol + NADPH + H+ + Oxygen <=> 2-Polyprenyl-6-hydroxyphenol + NADP+ + H2O (R08768, EC 1.14.13.240). Catalysed by 2-polyprenylphenol 6-hydroxylase: SJ2017_0796.
Step 5: 2-Polyprenyl-6-hydroxyphenol <=> 2-Polyprenyl-6-methoxyphenol. 2-Polyprenyl-6-hydroxyphenol + S-Adenosyl-L-methionine <=> 2-Polyprenyl-6-methoxyphenol + S-Adenosyl-L-homocysteine (R08769, EC 2.1.1.222). Catalysed by 2-polyprenyl-6-hydroxyphenyl methylase / 3-demethylubiquinone-9 3-methyltransferase: SJ2017_2127.
Step 6: 2-Polyprenyl-6-methoxyphenol <=> 2-Methoxy-6-all-trans-polyprenyl-1,4-benzoquinol. 2-Polyprenyl-6-methoxyphenol + Oxygen <=> 2-Methoxy-6-all-trans-polyprenyl-1,4-benzoquinol + H2O (R12658, EC 1.14.13.-). Catalysed by 2-octaprenyl-6-methoxyphenol hydroxylase: SJ2017_0795.
Step 7: 2-Methoxy-6-all-trans-polyprenyl-1,4-benzoquinol <=> 5-Methoxy-2-methyl-3-(all-trans-polyprenyl)benzene-1,4-diol. S-Adenosyl-L-methionine + 2-Methoxy-6-all-trans-polyprenyl-1,4-benzoquinol <=> S-Adenosyl-L-homocysteine + 5-Methoxy-2-methyl-3-(all-trans-polyprenyl)benzene-1,4-diol (R09737, EC 2.1.1.201). Catalysed by demethylmenaquinone methyltransferase / 2-methoxy-6-polyprenyl-1,4-benzoquinol methylase: SJ2017_3736.
